Glycerophospholipid metabolism in Escherichia coli TW10246 (part 1 of 2)
Subsystem of AGORA2 Escherichia coli TW10246, a genome-scale metabolic model of Escherichia coli TW10246, version 2.01. It holds 190 reactions and 31 genes.

1. 14-methyl-hexa-decanoyl-ACP[acyl-carrier-protein] transferase, EC 2.3.1.180
   14-methyl-hexa-decanoyl-ACP + Coenzyme A <=> acyl carrier protein + fa12coa,Anteiso-C17:0 CoA Anteisoheptadecanoyl-CoA  (cytosol)
   Genes: ECTW10246_RS17045 or ECTW10246_RS28995 or ECTW10246_RS17825

2. 2-methylbutanoyl-CoA[acyl-carrier-protein] transferase, EC 2.3.1.180
   2-methylbutanoyl-CoA(4-) + acyl carrier protein <=> 2-methylbutanoyl-ACP,2-methylbutyryl-ACP + Coenzyme A  (cytosol)
   Genes: ECTW10246_RS17045 or ECTW10246_RS17825 or ECTW10246_RS28995

3. 12-methyl-tetra-decanoyl-ACP[acyl-carrier-protein] transferase, EC 2.3.1.180
   12-methyl-tetra-decanoyl-ACP + Coenzyme A <=> acyl carrier protein + fa4coa,Anteiso-C15:0 CoA Anteisopentadecanoyl-CoA  (cytosol)
   Genes: ECTW10246_RS17045 or ECTW10246_RS17825 or ECTW10246_RS28995

4. 2-methylpropionyl-CoA[acyl-carrier-protein] transferase, EC 2.3.1.180
   acyl carrier protein + isobutyryl-CoA(4-) <=> 2-methylpropionyl-ACP,isobutyryl-ACP + Coenzyme A  (cytosol)
   Genes: ECTW10246_RS28995 or ECTW10246_RS17825 or ECTW10246_RS17045

5. 14-methyl-pentadecanoyl-ACP[acyl-carrier-protein] transferase, EC 2.3.1.180
   14-methyl-pentadecanoyl-ACP + Coenzyme A <=> acyl carrier protein + fa6coa,Iso-C16:0 CoA Isohexadecanoyl-CoA  (cytosol)
   Genes: ECTW10246_RS17825 or ECTW10246_RS28995 or ECTW10246_RS17045

6. 15-methyl-hexa-decanoyl-ACP[acyl-carrier-protein] transferase, EC 2.3.1.180
   15-methyl-hexa-decanoyl-ACP + Coenzyme A <=> acyl carrier protein + fa11coa, Iso-C17:0 CoA Isoheptadecanoyl-CoA  (cytosol)
   Genes: ECTW10246_RS17045 or ECTW10246_RS17825 or ECTW10246_RS28995

7. 13-methyl-tetra-decanoyl-ACP[acyl-carrier-protein] transferase, EC 2.3.1.180
   13-methyl-tetra-decanoyl-ACP + Coenzyme A <=> acyl carrier protein + fa3coa,Iso-C15:0 CoA Isopentadecanoyl-CoA  (cytosol)
   Genes: ECTW10246_RS17825 or ECTW10246_RS28995 or ECTW10246_RS17045

8. 12-methyl-tridecanoyl-ACP[acyl-carrier-protein] transferase, EC 2.3.1.180
   12-methyl-tridecanoyl-ACP + Coenzyme A <=> acyl carrier protein + fa1coa,Iso-C14:0 CoA Isotetradecanoyl-CoA  (cytosol)
   Genes: ECTW10246_RS28995 or ECTW10246_RS17825 or ECTW10246_RS17045

9. 3-methylbutanoyl-CoA[acyl-carrier-protein] transferase, EC 2.3.1.180
   acyl carrier protein + Isovaleryl-CoA <=> 3-methylbutanoyl-ACP,isovaleryl-ACP + Coenzyme A  (cytosol)
   Genes: ECTW10246_RS17825 or ECTW10246_RS28995 or ECTW10246_RS17045

10. hexadecanoyl-ACP[acyl-carrier-protein] transferase, EC 2.3.1.180
   Coenzyme A + Palmitoyl-ACP (n-C16:0ACP) <=> acyl carrier protein + Palmitoyl-CoA (n-C16:0CoA)  (cytosol)
   Genes: ECTW10246_RS17825 or ECTW10246_RS28995 or ECTW10246_RS17045

11. stearyl-ACP[acyl-carrier-protein] transferase, EC 2.3.1.180
   Coenzyme A + Octadecanoyl-ACP (n-C18:0ACP) <=> acyl carrier protein + Stearoyl-CoA (n-C18:0CoA)  (cytosol)
   Genes: ECTW10246_RS17825 or ECTW10246_RS28995 or ECTW10246_RS17045

12. tetradecanoyl-ACP[acyl-carrier-protein] transferase, EC 2.3.1.180
   Coenzyme A + Myristoyl-ACP (n-C14:0ACP) <=> acyl carrier protein + Tetradecanoyl-CoA (n-C14:0CoA)  (cytosol)
   Genes: ECTW10246_RS17825 or ECTW10246_RS28995 or ECTW10246_RS17045

13. myristoyl-1-acylglycerol-3-phosphate O-acyltransferase, EC 2.3.1.51
   1-tetradecanoyl-sn-glycerol 3-phosphate + Tetradecanoyl-CoA (n-C14:0CoA) => Coenzyme A + 1,2-ditetradecanoyl-sn-glycerol 3-phosphate  (cytosol)
   Genes: ECTW10246_RS05195

14. CDP-diacylglycerol synthetase (n-C14:0), EC 2.7.7.41
   CTP + proton + 1,2-ditetradecanoyl-sn-glycerol 3-phosphate => CDP-1,2-ditetradecanoylglycerol + Diphosphate  (cytosol)
   Genes: ECTW10246_RS21800 or ECTW10246_RS15125

15. CDP-Diacylglycerol pyrophostatase (n-C14:0), EC 3.6.1.26
   CDP-1,2-ditetradecanoylglycerol + Water => CMP + 2 proton + 1,2-ditetradecanoyl-sn-glycerol 3-phosphate  (cytosol)
   Genes: ECTW10246_RS00725

16. Phosphatidylglycerol synthase (n-C14:0), EC 2.7.8.5
   CDP-1,2-ditetradecanoylglycerol + Glycerol 3-phosphate => CMP + proton + Phosphatidylglycerophosphate (ditetradecanoyl, n-C14:0)  (cytosol)
   Genes: ECTW10246_RS15130 or ECTW10246_RS07160

17. phosphatidylglycerol phosphate phosphatase (n-C14:0), EC 3.1.3.27
   Water + Phosphatidylglycerophosphate (ditetradecanoyl, n-C14:0) => Phosphatidylglycerol (ditetradecanoyl, n-C14:0) + hydrogenphosphate  (cytosol)
   Genes: ECTW10246_RS20445 or ECTW10246_RS15555

18. myristoyl-cardiolipin synthase, EC 2.7.8.-
   2 Phosphatidylglycerol (ditetradecanoyl, n-C14:0) <=> cardiolipin (tetratetradecanoyl, n-C14:0) + Glycerol  (cytosol)
   Genes: ECTW10246_RS19360 or ECTW10246_RS15945

19. palmitoyl-cardiolipin synthase, EC 2.7.8.-
   2 Phosphatidylglycerol (dihexadecanoyl, n-C16:0) <=> cardiolipin (tetrahexadecanoyl, n-C16:0) + Glycerol  (cytosol)
   Genes: ECTW10246_RS15945 or ECTW10246_RS19360

20. stearoyl-cardiolipin synthase, EC 2.7.8.-
   2 Phosphatidylglycerol (dioctadecanoyl, n-C18:0) <=> cardiolipin (tetraoctadecanoyl, n-C18:0) + Glycerol  (cytosol)
   Genes: ECTW10246_RS19360 or ECTW10246_RS15945

21. anteisopentadecanoyl-cardiolipin synthase, EC 2.7.8.-
   2 Phosphatidylglycerol (12-methyl-tetradecanoyl, anteiso-C15) <=> cardiolipin (12-methyl-tetradecanoyl, anteiso-C15) + Glycerol  (cytosol)
   Genes: ECTW10246_RS15945 or ECTW10246_RS19360

22. anteisoheptadecanoyl-cardiolipin synthase, EC 2.7.8.-
   2 Phosphatidylglycerol (14-methyl-hexadecanoyl, anteiso-C17) <=> cardiolipin (14-methyl-hexadecanoyl, anteiso-C17) + Glycerol  (cytosol)
   Genes: ECTW10246_RS19360 or ECTW10246_RS15945

23. isotetradecanoyl-cardiolipin synthase, EC 2.7.8.-
   2 Phosphatidylglycerol (12-methyltridecanoyl, iso-C14) <=> cardiolipin (12-methyl-tridecanoyl, iso-C14) + Glycerol  (cytosol)
   Genes: ECTW10246_RS15945 or ECTW10246_RS19360

24. isopentadecanoyl-cardiolipin synthase, EC 2.7.8.-
   2 Phosphatidylglycerol (13-methyltetradecanoyl, iso-C15) <=> cardiolipin (13-methyl-tetradecanoyl, iso-C15) + Glycerol  (cytosol)
   Genes: ECTW10246_RS15945 or ECTW10246_RS19360

25. isohexadecanoyl-cardiolipin synthase, EC 2.7.8.-
   2 Phosphatidylglycerol (14-methylpentadecanoyl, iso-C16) <=> cardiolipin (14-methyl-pentadecanoyl, iso-C16) + Glycerol  (cytosol)
   Genes: ECTW10246_RS19360 or ECTW10246_RS15945

26. isoheptadecanoyl-cardiolipin synthase, EC 2.7.8.-
   2 Phosphatidylglycerol (15-methyl-hexadecanoyl, iso-C17) <=> cardiolipin (15-methyl-hexadecanoyl, iso-C17) + Glycerol  (cytosol)
   Genes: ECTW10246_RS15945 or ECTW10246_RS19360

27. Glycerol dehydrogenase, EC 1.1.1.6
   Glycerol + Nicotinamide adenine dinucleotide => glycerone + proton + Nicotinamide adenine dinucleotide - reduced  (cytosol)
   Genes: ECTW10246_RS00565 or ECTW10246_RS14540

28. Glycerol Kinase, EC 2.7.1.30
   ATP + Glycerol => ADP + Glycerol 3-phosphate + proton  (cytosol)
   Genes: ECTW10246_RS00685

29. glycerol-3-phosphate acyltransferase (C12:0), EC 2.3.1.15
   Dodecanoyl-ACP (n-C12:0ACP) + Glycerol 3-phosphate => 1-acyl-sn-glycerol 3-phosphate(2-) + acyl carrier protein  (cytosol)
   Genes: ECTW10246_RS00240 or (ECTW10246_RS05005 and ECTW10246_RS17055)

30. 1-tetradecanoyl-sn-glycerol 3-phosphate O-acyltransferase (n-C12:0), EC 2.3.1.51
   1-acyl-sn-glycerol 3-phosphate(2-) + Dodecanoyl-ACP (n-C12:0ACP) => acyl carrier protein + 1,2-didodecanoyl-sn-glycerol 3-phosphate  (cytosol)
   Genes: ECTW10246_RS05195

31. CDP-diacylglycerol synthetase (n-C12:0), EC 2.7.7.41
   CTP + proton + 1,2-didodecanoyl-sn-glycerol 3-phosphate => CDP-1,2-didodecanoylglycerol + Diphosphate  (cytosol)
   Genes: ECTW10246_RS15125 or ECTW10246_RS21800

32. CDP-Diacylglycerol pyrophostatase (n-C12:0), EC 3.6.1.26
   CDP-1,2-didodecanoylglycerol + Water => CMP + 2 proton + 1,2-didodecanoyl-sn-glycerol 3-phosphate  (cytosol)
   Genes: ECTW10246_RS00725

33. Phosphatidylglycerol synthase (n-C12:0), EC 2.7.8.5
   CDP-1,2-didodecanoylglycerol + Glycerol 3-phosphate => CMP + proton + Phosphatidylglycerophosphate (didodecanoyl, n-C12:0)  (cytosol)
   Genes: ECTW10246_RS07160 or ECTW10246_RS15130

34. phosphatidylglycerol phosphate phosphatase (n-C14:0), EC 3.1.3.27
   Water + Phosphatidylglycerophosphate (didodecanoyl, n-C12:0) => Phosphatidylglycerol (didodecanoyl, n-C12:0) + hydrogenphosphate  (cytosol)
   Genes: ECTW10246_RS20445 or ECTW10246_RS15555

35. Phosphatidylserine syntase (n-C12:0), EC 2.7.8.8
   CDP-1,2-didodecanoylglycerol + L-serine => CMP + proton + phosphatidylserine (didodecanoyl, n-C12:0)  (cytosol)
   Genes: ECTW10246_RS07525

36. Phosphatidylserine decarboxylase (n-C12:0), EC 4.1.1.65
   proton + phosphatidylserine (didodecanoyl, n-C12:0) => Carbon dioxide + phosphatidylethanolamine (didodecanoyl, n-C12:0)  (cytosol)
   Genes: ECTW10246_RS23745

37. Lysophospholipase L1 (2-acylglycerophosphotidate, n-C12:0), EC 3.1.1.5
   1-acyl-sn-glycerol 3-phosphate(2-) + Water => laurate + Glycerol 3-phosphate + proton  (cytosol)
   Genes: ECTW10246_RS24700

38. glycerol-3-phosphate acyltransferase (C14:0), EC 2.3.1.15
   Glycerol 3-phosphate + Myristoyl-ACP (n-C14:0ACP) => 1-tetradecanoyl-sn-glycerol 3-phosphate + acyl carrier protein  (cytosol)
   Genes: ECTW10246_RS00240 or (ECTW10246_RS05005 and ECTW10246_RS17055)

39. 1-tetradecanoyl-sn-glycerol 3-phosphate O-acyltransferase (n-C14:0), EC 2.3.1.51
   1-tetradecanoyl-sn-glycerol 3-phosphate + Myristoyl-ACP (n-C14:0ACP) => acyl carrier protein + 1,2-ditetradecanoyl-sn-glycerol 3-phosphate  (cytosol)
   Genes: ECTW10246_RS05195

40. Lysophospholipase L1 (2-acylglycerophosphotidate, n-C14:0), EC 3.1.1.5
   1-tetradecanoyl-sn-glycerol 3-phosphate + Water => Glycerol 3-phosphate + proton + tetradecanoate (n-C14:0)  (cytosol)
   Genes: ECTW10246_RS24700

41. glycerol-3-phosphate acyltransferase (C14:1), EC 2.3.1.15
   Glycerol 3-phosphate + cis-tetradec-7-enoyl-[acyl-carrier protein] (n-C14:1) => 1-tetradec-7-enoyl-sn-glycerol 3-phosphate + acyl carrier protein  (cytosol)
   Genes: ECTW10246_RS00240 or (ECTW10246_RS17055 and ECTW10246_RS05005)

42. 1-tetradec-7-enoyl-sn-glycerol 3-phosphate O-acyltransferase (n-C14:1), EC 2.3.1.51
   1-tetradec-7-enoyl-sn-glycerol 3-phosphate + cis-tetradec-7-enoyl-[acyl-carrier protein] (n-C14:1) => acyl carrier protein + 1,2-ditetradec-7-enoyl-sn-glycerol 3-phosphate  (cytosol)
   Genes: ECTW10246_RS05195

43. CDP-diacylglycerol synthetase (n-C14:1), EC 2.7.7.41
   CTP + proton + 1,2-ditetradec-7-enoyl-sn-glycerol 3-phosphate => CDP-1,2-ditetradec-7-enoylglycerol + Diphosphate  (cytosol)
   Genes: ECTW10246_RS21800 or ECTW10246_RS15125

44. CDP-Diacylglycerol pyrophostatase (n-C14:1), EC 3.6.1.26
   CDP-1,2-ditetradec-7-enoylglycerol + Water => CMP + 2 proton + 1,2-ditetradec-7-enoyl-sn-glycerol 3-phosphate  (cytosol)
   Genes: ECTW10246_RS00725

45. Phosphatidylglycerol synthase (n-C14:1), EC 2.7.8.5
   CDP-1,2-ditetradec-7-enoylglycerol + Glycerol 3-phosphate => CMP + proton + Phosphatidylglycerophosphate (ditetradec-7-enoyl, n-C14:1)  (cytosol)
   Genes: ECTW10246_RS07160 or ECTW10246_RS15130

46. phosphatidylglycerol phosphate phosphatase (n-C14:1), EC 3.1.3.27
   Water + Phosphatidylglycerophosphate (ditetradec-7-enoyl, n-C14:1) => Phosphatidylglycerol (ditetradec-7-enoyl, n-C14:1) + hydrogenphosphate  (cytosol)
   Genes: ECTW10246_RS20445 or ECTW10246_RS15555

47. Phosphatidylserine syntase (n-C14:1), EC 2.7.8.8
   CDP-1,2-ditetradec-7-enoylglycerol + L-serine => CMP + proton + phosphatidylserine (ditetradec-7-enoyl, n-C14:1)  (cytosol)
   Genes: ECTW10246_RS07525

48. Phosphatidylserine decarboxylase (n-C14:1), EC 4.1.1.65
   proton + phosphatidylserine (ditetradec-7-enoyl, n-C14:1) => Carbon dioxide + phosphatidylethanolamine (ditetradec-7-enoyl, n-C14:1)  (cytosol)
   Genes: ECTW10246_RS23745

49. Lysophospholipase L1 (2-acylglycerophosphotidate, n-C14:1), EC 3.1.1.5
   1-tetradec-7-enoyl-sn-glycerol 3-phosphate + Water => Glycerol 3-phosphate + proton + tetradecenoate (n-C14:1)  (cytosol)
   Genes: ECTW10246_RS24700

50. glycerol-3-phosphate acyltransferase (C16:0), EC 2.3.1.15
   Glycerol 3-phosphate + Palmitoyl-ACP (n-C16:0ACP) => 1-hexadecanoyl-sn-glycerol 3-phosphate + acyl carrier protein  (cytosol)
   Genes: ECTW10246_RS00240 or (ECTW10246_RS05005 and ECTW10246_RS17055)

51. palmitoyl-1-acylglycerol-3-phosphate O-acyltransferase, EC 2.3.1.51
   1-hexadecanoyl-sn-glycerol 3-phosphate + Palmitoyl-CoA (n-C16:0CoA) => Coenzyme A + 1,2-dihexadecanoyl-sn-glycerol 3-phosphate  (cytosol)
   Genes: ECTW10246_RS05195

52. CDP-diacylglycerol synthetase (n-C16:0), EC 2.7.7.41
   CTP + proton + 1,2-dihexadecanoyl-sn-glycerol 3-phosphate => CDP-1,2-dihexadecanoylglycerol + Diphosphate  (cytosol)
   Genes: ECTW10246_RS21800 or ECTW10246_RS15125

53. CDP-Diacylglycerol pyrophostatase (n-C16:0), EC 3.6.1.26
   CDP-1,2-dihexadecanoylglycerol + Water => CMP + 2 proton + 1,2-dihexadecanoyl-sn-glycerol 3-phosphate  (cytosol)
   Genes: ECTW10246_RS00725

54. Phosphatidylglycerol synthase (n-C16:0), EC 2.7.8.5
   CDP-1,2-dihexadecanoylglycerol + Glycerol 3-phosphate => CMP + proton + Phosphatidylglycerophosphate (dihexadecanoyl, n-C16:0)  (cytosol)
   Genes: ECTW10246_RS07160 or ECTW10246_RS15130

55. phosphatidylglycerol phosphate phosphatase (n-C16:0), EC 3.1.3.27
   Water + Phosphatidylglycerophosphate (dihexadecanoyl, n-C16:0) => Phosphatidylglycerol (dihexadecanoyl, n-C16:0) + hydrogenphosphate  (cytosol)
   Genes: ECTW10246_RS20445 or ECTW10246_RS15555

56. Phosphatidylserine syntase (n-C16:0), EC 2.7.8.8
   CDP-1,2-dihexadecanoylglycerol + L-serine => CMP + proton + phosphatidylserine (dihexadecanoyl, n-C16:0)  (cytosol)
   Genes: ECTW10246_RS07525

57. Phosphatidylserine decarboxylase (n-C16:0), EC 4.1.1.65
   proton + phosphatidylserine (dihexadecanoyl, n-C16:0) => Carbon dioxide + phosphatidylethanolamine (dihexadecanoyl, n-C16:0)  (cytosol)
   Genes: ECTW10246_RS23745

58. 1-hexadecanoyl-sn-glycerol 3-phosphate O-acyltransferase (n-C16:0), EC 2.3.1.51
   1-hexadecanoyl-sn-glycerol 3-phosphate + Palmitoyl-ACP (n-C16:0ACP) => acyl carrier protein + 1,2-dihexadecanoyl-sn-glycerol 3-phosphate  (cytosol)
   Genes: ECTW10246_RS05195

59. Lysophospholipase L1 (2-acylglycerophosphotidate, n-C16:0), EC 3.1.1.5
   1-hexadecanoyl-sn-glycerol 3-phosphate + Water => Glycerol 3-phosphate + proton + Hexadecanoate (n-C16:0)  (cytosol)
   Genes: ECTW10246_RS24700

60. glycerol-3-phosphate acyltransferase (C16:1), EC 2.3.1.15
   Glycerol 3-phosphate + cis-hexadec-9-enoyl-[acyl-carrier protein] (n-C16:1) => 1-hexadec-9-enoyl-sn-glycerol 3-phosphate + acyl carrier protein  (cytosol)
   Genes: ECTW10246_RS00240 or (ECTW10246_RS05005 and ECTW10246_RS17055)

61. 1-hexadec-7-enoyl-sn-glycerol 3-phosphate O-acyltransferase (n-C16:1), EC 2.3.1.51
   1-hexadec-9-enoyl-sn-glycerol 3-phosphate + cis-hexadec-9-enoyl-[acyl-carrier protein] (n-C16:1) => acyl carrier protein + 1,2-dihexadec-9-enoyl-sn-glycerol 3-phosphate  (cytosol)
   Genes: ECTW10246_RS05195

62. CDP-diacylglycerol synthetase (n-C16:1), EC 2.7.7.41
   CTP + proton + 1,2-dihexadec-9-enoyl-sn-glycerol 3-phosphate => CDP-1,2-dihexadec-9-enoylglycerol + Diphosphate  (cytosol)
   Genes: ECTW10246_RS21800 or ECTW10246_RS15125

63. CDP-Diacylglycerol pyrophostatase (n-C16:1), EC 3.6.1.26
   CDP-1,2-dihexadec-9-enoylglycerol + Water => CMP + 2 proton + 1,2-dihexadec-9-enoyl-sn-glycerol 3-phosphate  (cytosol)
   Genes: ECTW10246_RS00725

64. Phosphatidylglycerol synthase (n-C16:1), EC 2.7.8.5
   CDP-1,2-dihexadec-9-enoylglycerol + Glycerol 3-phosphate => CMP + proton + Phosphatidylglycerophosphate (dihexadec-9-enoyl, n-C16:1)  (cytosol)
   Genes: ECTW10246_RS15130 or ECTW10246_RS07160

65. phosphatidylglycerol phosphate phosphatase (n-C16:1), EC 3.1.3.27
   Water + Phosphatidylglycerophosphate (dihexadec-9-enoyl, n-C16:1) => Phosphatidylglycerol (dihexadec-9-enoyl, n-C16:1) + hydrogenphosphate  (cytosol)
   Genes: ECTW10246_RS20445 or ECTW10246_RS15555

66. Phosphatidylserine syntase (n-C16:1), EC 2.7.8.8
   CDP-1,2-dihexadec-9-enoylglycerol + L-serine => CMP + proton + phosphatidylserine (dihexadec-9-enoyl, n-C16:1)  (cytosol)
   Genes: ECTW10246_RS07525

67. Phosphatidylserine decarboxylase (n-C16:1), EC 4.1.1.65
   proton + phosphatidylserine (dihexadec-9-enoyl, n-C16:1) => Carbon dioxide + phosphatidylethanolamine (dihexadec-9enoyl, n-C16:1)  (cytosol)
   Genes: ECTW10246_RS23745

68. Lysophospholipase L1 (2-acylglycerophosphotidate, n-C16:1), EC 3.1.1.5
   1-hexadec-9-enoyl-sn-glycerol 3-phosphate + Water => Glycerol 3-phosphate + proton + Hexadecenoate (n-C16:1)  (cytosol)
   Genes: ECTW10246_RS24700

69. glycerol-3-phosphate acyltransferase (C18:0), EC 2.3.1.15
   Glycerol 3-phosphate + Octadecanoyl-ACP (n-C18:0ACP) => 1-octadecanoyl-sn-glycerol 3-phosphate + acyl carrier protein  (cytosol)
   Genes: ECTW10246_RS00240 or (ECTW10246_RS17055 and ECTW10246_RS05005)

70. stearoyl-1-acylglycerol-3-phosphate O-acyltransferase, EC 2.3.1.51
   1-octadecanoyl-sn-glycerol 3-phosphate + Stearoyl-CoA (n-C18:0CoA) => Coenzyme A + 1,2-dioctadecanoyl-sn-glycerol 3-phosphate  (cytosol)
   Genes: ECTW10246_RS05195

71. CDP-diacylglycerol synthetase (n-C18:0), EC 2.7.7.41
   CTP + proton + 1,2-dioctadecanoyl-sn-glycerol 3-phosphate => CDP-1,2-dioctadecanoylglycerol + Diphosphate  (cytosol)
   Genes: ECTW10246_RS21800 or ECTW10246_RS15125

72. CDP-Diacylglycerol pyrophostatase (n-C18:0), EC 3.6.1.26
   CDP-1,2-dioctadecanoylglycerol + Water => CMP + 2 proton + 1,2-dioctadecanoyl-sn-glycerol 3-phosphate  (cytosol)
   Genes: ECTW10246_RS00725

73. Phosphatidylglycerol synthase (n-C18:0), EC 2.7.8.5
   CDP-1,2-dioctadecanoylglycerol + Glycerol 3-phosphate => CMP + proton + Phosphatidylglycerophosphate (dioctadecanoyl, n-C18:0)  (cytosol)
   Genes: ECTW10246_RS15130 or ECTW10246_RS07160

74. phosphatidylglycerol phosphate phosphatase (n-C18:0), EC 3.1.3.27
   Water + Phosphatidylglycerophosphate (dioctadecanoyl, n-C18:0) => Phosphatidylglycerol (dioctadecanoyl, n-C18:0) + hydrogenphosphate  (cytosol)
   Genes: ECTW10246_RS20445 or ECTW10246_RS15555

75. Phosphatidylserine syntase (n-C18:0), EC 2.7.8.8
   CDP-1,2-dioctadecanoylglycerol + L-serine => CMP + proton + phosphatidylserine (dioctadecanoyl, n-C18:0)  (cytosol)
   Genes: ECTW10246_RS07525

76. Phosphatidylserine decarboxylase (n-C18:0), EC 4.1.1.65
   proton + phosphatidylserine (dioctadecanoyl, n-C18:0) => Carbon dioxide + phosphatidylethanolamine (dioctadecanoyl, n-C18:0)  (cytosol)
   Genes: ECTW10246_RS23745

77. 1-octadecanoyl-sn-glycerol 3-phosphate O-acyltransferase (n-C18:0), EC 2.3.1.51
   1-octadecanoyl-sn-glycerol 3-phosphate + Octadecanoyl-ACP (n-C18:0ACP) => acyl carrier protein + 1,2-dioctadecanoyl-sn-glycerol 3-phosphate  (cytosol)
   Genes: ECTW10246_RS05195

78. Lysophospholipase L1 (2-acylglycerophosphotidate, n-C18:0), EC 3.1.1.5
   1-octadecanoyl-sn-glycerol 3-phosphate + Water => Glycerol 3-phosphate + proton + octadecanoate (n-C18:0)  (cytosol)
   Genes: ECTW10246_RS24700

79. glycerol-3-phosphate acyltransferase (C18:1), EC 2.3.1.15
   Glycerol 3-phosphate + cis-octadec-11-enoyl-[acyl-carrier protein] (n-C18:1) => 1-octadec-11-enoyl-sn-glycerol 3-phosphate + acyl carrier protein  (cytosol)
   Genes: ECTW10246_RS00240 or (ECTW10246_RS17055 and ECTW10246_RS05005)

80. 1-octadec-7-enoyl-sn-glycerol 3-phosphate O-acyltransferase (n-C18:1), EC 2.3.1.51
   1-octadec-11-enoyl-sn-glycerol 3-phosphate + cis-octadec-11-enoyl-[acyl-carrier protein] (n-C18:1) => acyl carrier protein + 1,2-dioctadec-11-enoyl-sn-glycerol 3-phosphate  (cytosol)
   Genes: ECTW10246_RS05195

81. CDP-diacylglycerol synthetase (n-C18:1), EC 2.7.7.41
   CTP + proton + 1,2-dioctadec-11-enoyl-sn-glycerol 3-phosphate => CDP-1,2-dioctadec-11-enoylglycerol + Diphosphate  (cytosol)
   Genes: ECTW10246_RS15125 or ECTW10246_RS21800

82. CDP-Diacylglycerol pyrophostatase (n-C18:1), EC 3.6.1.26
   CDP-1,2-dioctadec-11-enoylglycerol + Water => CMP + 2 proton + 1,2-dioctadec-11-enoyl-sn-glycerol 3-phosphate  (cytosol)
   Genes: ECTW10246_RS00725

83. Phosphatidylglycerol synthase (n-C18:1), EC 2.7.8.5
   CDP-1,2-dioctadec-11-enoylglycerol + Glycerol 3-phosphate => CMP + proton + Phosphatidylglycerophosphate (dioctadec-11-enoyl, n-C18:1)  (cytosol)
   Genes: ECTW10246_RS07160 or ECTW10246_RS15130

84. phosphatidylglycerol phosphate phosphatase (n-C18:1), EC 3.1.3.27
   Water + Phosphatidylglycerophosphate (dioctadec-11-enoyl, n-C18:1) => Phosphatidylglycerol (dioctadec-11-enoyl, n-C18:1) + hydrogenphosphate  (cytosol)
   Genes: ECTW10246_RS20445 or ECTW10246_RS15555

85. Phosphatidylserine syntase (n-C18:1), EC 2.7.8.8
   CDP-1,2-dioctadec-11-enoylglycerol + L-serine => CMP + proton + phosphatidylserine (dioctadec-11-enoyl, n-C18:1)  (cytosol)
   Genes: ECTW10246_RS07525

86. Phosphatidylserine decarboxylase (n-C18:1), EC 4.1.1.65
   proton + phosphatidylserine (dioctadec-11-enoyl, n-C18:1) => Carbon dioxide + phosphatidylethanolamine (dioctadec-11-enoyl, n-C18:1)  (cytosol)
   Genes: ECTW10246_RS23745

87. Lysophospholipase L1 (2-acylglycerophosphotidate, n-C18:1), EC 3.1.1.5
   1-octadec-11-enoyl-sn-glycerol 3-phosphate + Water => Glycerol 3-phosphate + proton + octadecenoate (n-C18:1)  (cytosol)
   Genes: ECTW10246_RS24700

88. anteisopentadecanoyl-glycerol-3-phosphate O-acyltransferase, EC 2.3.1.15
   fa4coa,Anteiso-C15:0 CoA Anteisopentadecanoyl-CoA + Glycerol 3-phosphate + proton => 1-anteisopentadecanoyl-sn-glycerol 3-phosphate (12-methyl-tetradecanoyl, anteiso-C15) + Coenzyme A  (cytosol)
   Genes: ECTW10246_RS00240 or (ECTW10246_RS17055 and ECTW10246_RS05005)

89. anteisopentadecanoyl-1-acylglycerol-3-phosphate O-acyltransferase, EC 2.3.1.51
   1-anteisopentadecanoyl-sn-glycerol 3-phosphate (12-methyl-tetradecanoyl, anteiso-C15) + fa4coa,Anteiso-C15:0 CoA Anteisopentadecanoyl-CoA => Coenzyme A + proton + 1,2-dianteisopentadecanoyl-sn-glycerol 3-phosphate (12-methyl-tetradecanoyl, anteiso-C15)  (cytosol)
   Genes: ECTW10246_RS05195

90. anteisopentadecanoyl-phosphatidate cytidylyltransferase, EC 2.7.7.41
   CTP + proton + 1,2-dianteisopentadecanoyl-sn-glycerol 3-phosphate (12-methyl-tetradecanoyl, anteiso-C15) => CDP-1,2-dianteisopentadecanoylglycerol (12-methyl-tetradecanoyl, anteiso-C15) + Diphosphate  (cytosol)
   Genes: ECTW10246_RS21800 or ECTW10246_RS15125

91. anteisopentadecanoyl-CDPdiacylglycerolsn-glycerol-3-phosphate 3-phosphatidyltransferase, EC 2.7.8.5
   CDP-1,2-dianteisopentadecanoylglycerol (12-methyl-tetradecanoyl, anteiso-C15) + Glycerol 3-phosphate => CMP + proton + Phosphatidylglycerophosphate (12-methyl-tetradecanoyl, anteiso-C15)  (cytosol)
   Genes: ECTW10246_RS07160 or ECTW10246_RS15130

92. anteisopentadecanoyl-Phosphatidylglycerophosphate phosphohydrolase, EC 3.1.3.27
   Water + Phosphatidylglycerophosphate (12-methyl-tetradecanoyl, anteiso-C15) => Phosphatidylglycerol (12-methyl-tetradecanoyl, anteiso-C15) + hydrogenphosphate  (cytosol)
   Genes: ECTW10246_RS20445 or ECTW10246_RS15555

93. anteisopentadecanoyl-CDPdiacylglycerol-serine O-phosphatidyltransferase, EC 2.7.8.8
   CDP-1,2-dianteisopentadecanoylglycerol (12-methyl-tetradecanoyl, anteiso-C15) + L-serine => CMP + proton + Phosphatidylserine (12-methyl-tetradecanoyl, anteiso-C15)  (cytosol)
   Genes: ECTW10246_RS07525

94. anteisopentadecanoyl-phosphatidylserine decarboxylase, EC 4.1.1.65
   proton + Phosphatidylserine (12-methyl-tetradecanoyl, anteiso-C15) => Carbon dioxide + Phosphatidylethanolamine (12-methyl-tetradecanoyl, anteiso-C15)  (cytosol)
   Genes: ECTW10246_RS23745

95. anteisoheptadecanoyl-glycerol-3-phosphate O-acyltransferase, EC 2.3.1.15
   fa12coa,Anteiso-C17:0 CoA Anteisoheptadecanoyl-CoA + Glycerol 3-phosphate => 1-anteisoheptadecanoyl-sn-glycerol 3-phosphate (14-methyl-hexadecanoyl, anteiso-C17) + Coenzyme A  (cytosol)
   Genes: ECTW10246_RS00240 or (ECTW10246_RS17055 and ECTW10246_RS05005)

96. anteisoheptadecanoyl-1-acylglycerol-3-phosphate O-acyltransferase, EC 2.3.1.51
   1-anteisoheptadecanoyl-sn-glycerol 3-phosphate (14-methyl-hexadecanoyl, anteiso-C17) + fa12coa,Anteiso-C17:0 CoA Anteisoheptadecanoyl-CoA => Coenzyme A + 1,2-dianteisoheptadecanoyl-sn-glycerol 3-phosphate (14-methyl-hexadecanoyl, anteiso-C17)  (cytosol)
   Genes: ECTW10246_RS05195

97. anteisoheptadecanoyl-phosphatidate cytidylyltransferase, EC 2.7.7.41
   CTP + proton + 1,2-dianteisoheptadecanoyl-sn-glycerol 3-phosphate (14-methyl-hexadecanoyl, anteiso-C17) => CDP-1,2-dianteisoheptadecanoylglycerol (14-methyl-hexadecanoyl, anteiso-C17) + Diphosphate  (cytosol)
   Genes: ECTW10246_RS21800 or ECTW10246_RS15125